Metabolic pathways - Stappia indica (part 2 of 9)
KEGG pathway siw01100
Organism: Stappia indica (Prokaryotes > Bacteria > Alphaproteobacteria > Stappia)
Genes are placed on KEGG's reference pathway by orthology. The organism may not use every step.

## Gluconeogenesis, oxaloacetate => fructose-6P (module M00003, complete in this genome)
5. 3-Phospho-D-glyceroyl phosphate <=> D-Glyceraldehyde 3-phosphate. D-Glyceraldehyde 3-phosphate + Orthophosphate + NAD+ <=> 3-Phospho-D-glyceroyl phosphate + NADH + H+ (R01061, EC 1.2.1.12). Catalysed by glyceraldehyde 3-phosphate dehydrogenase (phosphorylating): gap (GH266_10130).
6. D-Glyceraldehyde 3-phosphate <=> Glycerone phosphate (R01015, EC 5.3.1.1). Catalysed by triosephosphate isomerase (TIM): GH266_01665.
7. Glycerone phosphate + D-Glyceraldehyde 3-phosphate <=> D-Fructose 1,6-bisphosphate. D-Fructose 1,6-bisphosphate <=> Glycerone phosphate + D-Glyceraldehyde 3-phosphate (R01068, EC 4.1.2.13). Catalysed by fructose-bisphosphate aldolase, class I: GH266_10140.
8. D-Fructose 1,6-bisphosphate <=> D-Fructose 6-phosphate. D-Fructose 1,6-bisphosphate + H2O <=> D-Fructose 6-phosphate + Orthophosphate (R00762, EC 3.1.3.11). Catalysed by fructose-1,6-bisphosphatase II / sedoheptulose-1,7-bisphosphatase: glpX (GH266_00720).

## Shikimate pathway, phosphoenolpyruvate + erythrose-4P => chorismate (module M00022, complete in this genome)
1. Phosphoenolpyruvate + D-Erythrose 4-phosphate <=> 2-Dehydro-3-deoxy-D-arabino-heptonate 7-phosphate. Phosphoenolpyruvate + D-Erythrose 4-phosphate + H2O <=> 2-Dehydro-3-deoxy-D-arabino-heptonate 7-phosphate + Orthophosphate (R01826, EC 2.5.1.54). Catalysed by 3-deoxy-7-phosphoheptulonate synthase: GH266_02515.
2. 2-Dehydro-3-deoxy-D-arabino-heptonate 7-phosphate <=> 3-Dehydroquinate. 2-Dehydro-3-deoxy-D-arabino-heptonate 7-phosphate <=> 3-Dehydroquinate + Orthophosphate (R03083, EC 4.2.3.4). Catalysed by 3-dehydroquinate synthase: GH266_13045.
3. 3-Dehydroquinate <=> 3-Dehydroshikimate. 3-Dehydroquinate <=> 3-Dehydroshikimate + H2O (R03084, EC 4.2.1.10). Catalysed by 3-dehydroquinate dehydratase II: aroQ (GH266_03140), GH266_20460.
4. 3-Dehydroshikimate <=> Shikimate. Shikimate + NADP+ <=> 3-Dehydroshikimate + NADPH + H+ (R02413, EC 1.1.1.25). Catalysed by shikimate dehydrogenase: GH266_13260.
5. Shikimate <=> Shikimate 3-phosphate. ATP + Shikimate <=> ADP + Shikimate 3-phosphate (R02412, EC 2.7.1.71). Catalysed by shikimate kinase: GH266_13040.
6. Shikimate 3-phosphate <=> 5-O-(1-Carboxyvinyl)-3-phosphoshikimate. Phosphoenolpyruvate + Shikimate 3-phosphate <=> Orthophosphate + 5-O-(1-Carboxyvinyl)-3-phosphoshikimate (R03460, EC 2.5.1.19). Catalysed by 3-phosphoshikimate 1-carboxyvinyltransferase: aroA (GH266_15770).
7. 5-O-(1-Carboxyvinyl)-3-phosphoshikimate <=> Chorismate. 5-O-(1-Carboxyvinyl)-3-phosphoshikimate <=> Chorismate + Orthophosphate (R01714, EC 4.2.3.5). Catalysed by chorismate synthase: aroC (GH266_18765).

## NAD biosynthesis, aspartate => quinolinate => NAD (module M00115, complete in this genome)
1. L-Aspartate <=> Iminoaspartate. L-Aspartate + Oxygen <=> Iminoaspartate + Hydrogen peroxide (R00481, EC 1.4.3.16). Catalysed by L-aspartate oxidase: GH266_18630. Alternatively: L-Aspartate + NAD+ <=> Iminoaspartate + NADH + H+ (R07410, EC 1.4.1.21). Catalysed by aspartate dehydrogenase: GH266_03965, GH266_08205, GH266_14850. Alternatively: L-Aspartate + NADP+ <=> Iminoaspartate + NADPH + H+ (R07407, EC 1.4.1.21). Catalysed by aspartate dehydrogenase: GH266_03965, GH266_08205, GH266_14850.
2. Iminoaspartate <=> Quinolinate. Quinolinate + 2 H2O + Orthophosphate <=> Iminoaspartate + Glycerone phosphate (R04292, EC 2.5.1.72). Catalysed by quinolinate synthase: nadA (GH266_18625).
3. Quinolinate <=> Nicotinate D-ribonucleotide. Nicotinate D-ribonucleotide + Diphosphate + CO2 <=> Quinolinate + 5-Phospho-alpha-D-ribose 1-diphosphate (R03348, EC 2.4.2.19). Catalysed by nicotinate-nucleotide pyrophosphorylase (carboxylating): GH266_18635.
4. Nicotinate D-ribonucleotide <=> Deamino-NAD+. ATP + Nicotinate D-ribonucleotide <=> Diphosphate + Deamino-NAD+ (R03005, EC 2.7.7.18). Catalysed by nicotinate-nucleotide adenylyltransferase: GH266_15995.
5. Deamino-NAD+ <=> NAD+. ATP + Deamino-NAD+ + Ammonia <=> AMP + Diphosphate + NAD+ (R00189, EC 6.3.1.5). Catalysed by NAD+ synthase: GH266_02505.

## UDP-MurNAc biosynthesis, Fru-6P => UDP-MurNAc (module M00995, complete in this genome)
1. D-Fructose 6-phosphate <=> D-Glucosamine 6-phosphate. L-Glutamine + D-Fructose 6-phosphate <=> L-Glutamate + D-Glucosamine 6-phosphate (R00768, EC 2.6.1.16). Catalysed by glutamine---fructose-6-phosphate transaminase (isomerizing): glmS (GH266_01535).
2. D-Glucosamine 6-phosphate <=> alpha-D-Glucosamine 1-phosphate. alpha-D-Glucosamine 1-phosphate <=> D-Glucosamine 6-phosphate (R02060, EC 5.4.2.10). Catalysed by phosphoglucosamine mutase: GH266_10020.
3. alpha-D-Glucosamine 1-phosphate <=> N-Acetyl-alpha-D-glucosamine 1-phosphate. Acetyl-CoA + alpha-D-Glucosamine 1-phosphate <=> CoA + N-Acetyl-alpha-D-glucosamine 1-phosphate (R05332, EC 2.3.1.157). Catalysed by bifunctional UDP-N-acetylglucosamine pyrophosphorylase / glucosamine-1-phosphate N-acetyltransferase: glmU (GH266_01235).
4. N-Acetyl-alpha-D-glucosamine 1-phosphate <=> UDP-N-acetyl-alpha-D-glucosamine. UTP + N-Acetyl-alpha-D-glucosamine 1-phosphate <=> Diphosphate + UDP-N-acetyl-alpha-D-glucosamine (R00416, EC 2.7.7.23). Catalysed by bifunctional UDP-N-acetylglucosamine pyrophosphorylase / glucosamine-1-phosphate N-acetyltransferase: glmU.
5. UDP-N-acetyl-alpha-D-glucosamine <=> UDP-N-acetyl-3-(1-carboxyvinyl)-D-glucosamine. Phosphoenolpyruvate + UDP-N-acetyl-alpha-D-glucosamine <=> UDP-N-acetyl-3-(1-carboxyvinyl)-D-glucosamine + Orthophosphate (R00660, EC 2.5.1.7). Catalysed by UDP-N-acetylglucosamine 1-carboxyvinyltransferase: GH266_09460.
6. UDP-N-acetyl-3-(1-carboxyvinyl)-D-glucosamine <=> UDP-N-acetylmuramate. UDP-N-acetylmuramate + NAD+ <=> UDP-N-acetyl-3-(1-carboxyvinyl)-D-glucosamine + NADH + H+ (R03191, EC 1.3.1.98). Catalysed by UDP-N-acetylmuramate dehydrogenase: murB (GH266_06665). Alternatively: UDP-N-acetylmuramate + NADP+ <=> UDP-N-acetyl-3-(1-carboxyvinyl)-D-glucosamine + NADPH + H+ (R03192, EC 1.3.1.98). Catalysed by UDP-N-acetylmuramate dehydrogenase: murB.

## Tryptophan biosynthesis, chorismate => tryptophan (module M00023, complete in this genome)
1. Chorismate <=> Anthranilate. Chorismate + Ammonia <=> Anthranilate + Pyruvate + H2O (R00985, EC 4.1.3.27). Catalysed by anthranilate synthase: GH266_21650. Alternatively: Chorismate + L-Glutamine <=> Anthranilate + Pyruvate + L-Glutamate (R00986, EC 4.1.3.27). Catalysed by anthranilate synthase: GH266_21650.
2. Anthranilate <=> N-(5-Phospho-D-ribosyl)anthranilate. N-(5-Phospho-D-ribosyl)anthranilate + Diphosphate <=> Anthranilate + 5-Phospho-alpha-D-ribose 1-diphosphate (R01073, EC 2.4.2.18). Catalysed by anthranilate phosphoribosyltransferase: trpD (GH266_01675).
3. N-(5-Phospho-D-ribosyl)anthranilate <=> 1-(2-Carboxyphenylamino)-1-deoxy-D-ribulose 5-phosphate (R03509, EC 5.3.1.24). Catalysed by phosphoribosylanthranilate isomerase: GH266_13335.
4. 1-(2-Carboxyphenylamino)-1-deoxy-D-ribulose 5-phosphate <=> Indoleglycerol phosphate. 1-(2-Carboxyphenylamino)-1-deoxy-D-ribulose 5-phosphate <=> Indoleglycerol phosphate + CO2 + H2O (R03508, EC 4.1.1.48). Catalysed by indole-3-glycerol phosphate synthase: trpC (GH266_01680).
5. Indoleglycerol phosphate <=> L-Tryptophan. L-Serine + Indoleglycerol phosphate <=> L-Tryptophan + D-Glyceraldehyde 3-phosphate + H2O (R02722, EC 4.2.1.20). Catalysed by tryptophan synthase alpha chain: GH266_13635; tryptophan synthase beta chain: trpB (GH266_13340).

## Ornithine biosynthesis, glutamate => ornithine (module M00028, complete in this genome)
1. L-Glutamate <=> N-Acetyl-L-glutamate. Acetyl-CoA + L-Glutamate <=> CoA + N-Acetyl-L-glutamate (R00259, EC 2.3.1.1). Catalysed by glutamate N-acetyltransferase / amino-acid N-acetyltransferase: argJ (GH266_11025).
2. N-Acetyl-L-glutamate <=> N-Acetyl-L-glutamate 5-phosphate. ATP + N-Acetyl-L-glutamate <=> ADP + N-Acetyl-L-glutamate 5-phosphate (R02649, EC 2.7.2.8). Catalysed by acetylglutamate kinase: argB (GH266_17155).
3. N-Acetyl-L-glutamate 5-phosphate <=> N-Acetyl-L-glutamate 5-semialdehyde. N-Acetyl-L-glutamate 5-semialdehyde + Orthophosphate + NADP+ <=> N-Acetyl-L-glutamate 5-phosphate + NADPH + H+ (R03443, EC 1.2.1.38). Catalysed by N-acetyl-gamma-glutamyl-phosphate reductase: argC (GH266_11940).
4. N-Acetyl-L-glutamate 5-semialdehyde <=> N-Acetylornithine. N-Acetylornithine + 2-Oxoglutarate <=> N-Acetyl-L-glutamate 5-semialdehyde + L-Glutamate (R02283, EC 2.6.1.11). Catalysed by acetylornithine/N-succinyldiaminopimelate aminotransferase: GH266_18965.
5. N-Acetylornithine <=> L-Ornithine. N-Acetylornithine + H2O <=> Acetate + L-Ornithine (R00669, EC 3.5.1.16). Catalysed by acetylornithine deacetylase: GH266_03970, argE (GH266_08150), argE (GH266_10735), argE (GH266_21660). Alternatively: N-Acetylornithine + L-Glutamate <=> L-Ornithine + N-Acetyl-L-glutamate (R02282, EC 2.3.1.35). Catalysed by glutamate N-acetyltransferase / amino-acid N-acetyltransferase: argJ.

## Pyrimidine degradation, uracil => beta-alanine, thymine => 3-aminoisobutanoate (module M00046, complete in this genome)
1. Uracil <=> 5,6-Dihydrouracil. 5,6-Dihydrouracil + NAD+ <=> Uracil + NADH + H+ (R00977, EC 1.3.1.1). Catalysed by dihydropyrimidine dehydrogenase (NAD+) subunit PreT: GH266_13940; dihydropyrimidine dehydrogenase (NAD+) subunit PreA: preA (GH266_13945).
2. 5,6-Dihydrouracil <=> 3-Ureidopropionate. 5,6-Dihydrouracil + H2O <=> 3-Ureidopropionate (R02269, EC 3.5.2.2). Catalysed by dihydropyrimidinase: hydA (GH266_03920), hydA (GH266_13985).
3. 3-Ureidopropionate <=> beta-Alanine. 3-Ureidopropionate + H2O <=> beta-Alanine + CO2 + Ammonia (R00905, EC 3.5.1.6). Catalysed by beta-ureidopropionase / N-carbamoyl-L-amino-acid hydrolase: GH266_09035, GH266_13975.
4. New starting compound: Thymine <=> (R)-5,6-Dihydrothymine. (R)-5,6-Dihydrothymine + NAD+ <=> Thymine + NADH + H+ (R11026, EC 1.3.1.1). Catalysed by dihydropyrimidine dehydrogenase (NAD+) subunit PreT: GH266_13940; dihydropyrimidine dehydrogenase (NAD+) subunit PreA: preA.
5. (R)-5,6-Dihydrothymine <=> (R)-3-Ureidoisobutyrate. (R)-5,6-Dihydrothymine + H2O <=> (R)-3-Ureidoisobutyrate (R03055, EC 3.5.2.2). Catalysed by dihydropyrimidinase: hydA.
6. (R)-3-Ureidoisobutyrate <=> (R)-3-Amino-2-methylpropanoate. (R)-3-Ureidoisobutyrate + H2O <=> (R)-3-Amino-2-methylpropanoate + CO2 + Ammonia (R04666, EC 3.5.1.6). Catalysed by beta-ureidopropionase / N-carbamoyl-L-amino-acid hydrolase: GH266_09035, GH266_13975.

## Pyrimidine deoxyribonucleotide biosynthesis, UDP => dTTP (module M00938, complete in this genome)
1. UDP <=> dUDP. Reaction R02018 (GH266_02155, nrdE, nrdF), as in step 7 of module M00053.
2. dUDP <=> dUTP. Reaction R02331 (GH266_02335), as in step 8 of module M00053.
3. dUTP <=> dUMP. dUTP + H2O <=> dUMP + Diphosphate (R02100, EC 3.6.1.23). Catalysed by dUTP diphosphatase: GH266_13900.
4. dUMP <=> dTMP. dUMP + 5,10-Methylenetetrahydrofolate <=> Dihydrofolate + dTMP (R02101, EC 2.1.1.45). Catalysed by thymidylate synthase: GH266_06550.
5. dTMP <=> dTDP. ATP + dTMP <=> ADP + dTDP (R02094, EC 2.7.4.9). Catalysed by dTMP kinase: GH266_00985.
6. dTDP <=> dTTP. ATP + dTDP <=> ADP + dTTP (R02093, EC 2.7.4.6). Catalysed by nucleoside-diphosphate kinase: GH266_02335.

## Adenine ribonucleotide degradation, AMP => Urate (module M00958, complete in this genome)
1. AMP <=> IMP. Reaction R00181. No gene is listed for this step.
2. IMP <=> Inosine. IMP + H2O <=> Inosine + Orthophosphate (R01126, EC 3.1.3.5). Catalysed by 5'/3'-nucleotidase: surE (GH266_02005); 5'-nucleotidase / UDP-sugar diphosphatase: GH266_20030.
3. From the substrate of step 1: AMP <=> Adenosine. AMP + H2O <=> Adenosine + Orthophosphate (R00183, EC 3.1.3.5). Catalysed by 5'/3'-nucleotidase: surE; 5'-nucleotidase / UDP-sugar diphosphatase: GH266_20030.
4. Adenosine <=> Inosine. Adenosine + H2O <=> Inosine + Ammonia (R01560, EC 3.5.4.4). Catalysed by adenosine deaminase: GH266_16925; purine-nucleoside/S-methyl-5'-thioadenosine phosphorylase / adenosine deaminase: pgeF (GH266_07515).
5. Inosine <=> Hypoxanthine. Inosine + Orthophosphate <=> Hypoxanthine + alpha-D-Ribose 1-phosphate (R01863, EC 2.4.2.1). Catalysed by purine-nucleoside phosphorylase: GH266_16900; purine-nucleoside/S-methyl-5'-thioadenosine phosphorylase / adenosine deaminase: pgeF.
6. Hypoxanthine <=> Xanthine. Hypoxanthine + NAD+ + H2O <=> Xanthine + NADH + H+ (R01768, EC 1.17.1.4). Catalysed by xanthine dehydrogenase small subunit: xdhA (GH266_00905); xanthine dehydrogenase large subunit: xdhB (GH266_00910).
7. Xanthine <=> Urate. Xanthine + NAD+ + H2O <=> Urate + NADH + H+ (R02103, EC 1.17.1.4). Catalysed by xanthine dehydrogenase small subunit: xdhA; xanthine dehydrogenase large subunit: xdhB.

## Guanine ribonucleotide biosynthesis, IMP => GDP,GTP (module M00050, complete in this genome)
1. IMP <=> Xanthosine 5'-phosphate. IMP + NAD+ + H2O <=> Xanthosine 5'-phosphate + NADH + H+ (R01130, EC 1.1.1.205). Catalysed by IMP dehydrogenase: guaB (GH266_04130).
2. Xanthosine 5'-phosphate <=> GMP. ATP + Xanthosine 5'-phosphate + Ammonia <=> AMP + Diphosphate + GMP (R01230, EC 6.3.5.2). Catalysed by GMP synthase (glutamine-hydrolysing): guaA (GH266_04110), GH266_11235, GH266_14155. Alternatively: ATP + Xanthosine 5'-phosphate + L-Glutamine + H2O <=> AMP + Diphosphate + GMP + L-Glutamate (R01231, EC 6.3.5.2). Catalysed by GMP synthase (glutamine-hydrolysing): guaA, GH266_11235, GH266_14155.
3. GMP <=> GDP. ATP + GMP <=> ADP + GDP (R00332, EC 2.7.4.8). Catalysed by guanylate kinase: GH266_03025.
4. GDP <=> GTP. ATP + GDP <=> ADP + GTP (R00330, EC 2.7.4.6). Catalysed by nucleoside-diphosphate kinase: GH266_02335.

## Pyrimidine ribonucleotide biosynthesis, UMP => UDP/UTP,CDP/CTP (module M00052, complete in this genome)
1. UMP <=> UDP. ATP + UMP <=> ADP + UDP (R00158, EC 2.7.4.22). Catalysed by uridylate kinase: GH266_01770.
2. UDP <=> UTP. ATP + UDP <=> ADP + UTP (R00156, EC 2.7.4.6). Catalysed by nucleoside-diphosphate kinase: GH266_02335.
3. UTP <=> CTP. ATP + UTP + Ammonia <=> ADP + Orthophosphate + CTP (R00571, EC 6.3.4.2). Catalysed by CTP synthase: GH266_01655. Alternatively: ATP + UTP + L-Glutamine + H2O <=> ADP + Orthophosphate + CTP + L-Glutamate (R00573, EC 6.3.4.2). Catalysed by CTP synthase: GH266_01655.
4. CTP <=> CDP. ATP + CDP <=> ADP + CTP (R00570, EC 2.7.4.6). Catalysed by nucleoside-diphosphate kinase: GH266_02335.

## Glucuronate degradation, glucuronate => pyruvate + glyceraldehyde-3P (module M00061, complete in this genome)
1. D-Glucuronate <=> D-Fructuronate (R01482, EC 5.3.1.12). Catalysed by glucuronate isomerase: uxaC (GH266_08285).
2. D-Fructuronate <=> D-Mannonate. D-Mannonate + NAD+ <=> D-Fructuronate + NADH + H+ (R02454, EC 1.1.1.57). Catalysed by fructuronate reductase: GH266_08320.
3. D-Mannonate <=> 2-Dehydro-3-deoxy-D-gluconate. D-Mannonate <=> 2-Dehydro-3-deoxy-D-gluconate + H2O (R05606, EC 4.2.1.8). Catalysed by mannonate dehydratase: uxuA (GH266_08325).
4. 2-Dehydro-3-deoxy-D-gluconate <=> 2-Dehydro-3-deoxy-6-phospho-D-gluconate. ATP + 2-Dehydro-3-deoxy-D-gluconate <=> ADP + 2-Dehydro-3-deoxy-6-phospho-D-gluconate (R01541, EC 2.7.1.45). Catalysed by 2-dehydro-3-deoxygluconokinase: GH266_11070.
5. 2-Dehydro-3-deoxy-6-phospho-D-gluconate <=> Pyruvate + D-Glyceraldehyde 3-phosphate. 2-Dehydro-3-deoxy-6-phospho-D-gluconate <=> D-Glyceraldehyde 3-phosphate + Pyruvate (R05605, EC 4.1.2.14). Catalysed by 2-dehydro-3-deoxyphosphogluconate aldolase / (4S)-4-hydroxy-2-oxoglutarate aldolase: eda (GH266_06350).

## Histidine degradation, histidine => N-formiminoglutamate => glutamate (module M00045, complete in this genome)
1. L-Histidine <=> Urocanate. L-Histidine <=> Urocanate + Ammonia (R01168, EC 4.3.1.3). Catalysed by histidine ammonia-lyase: hutH (GH266_16270).
2. Urocanate <=> 4-Imidazolone-5-propanoate. 4-Imidazolone-5-propanoate <=> Urocanate + H2O (R02914, EC 4.2.1.49). Catalysed by urocanate hydratase: GH266_16260.
3. 4-Imidazolone-5-propanoate <=> N-Formimino-L-glutamate. 4-Imidazolone-5-propanoate + H2O <=> N-Formimino-L-glutamate (R02288, EC 3.5.2.7). Catalysed by imidazolonepropionase: GH266_16275.
4. N-Formimino-L-glutamate <=> N-Formyl-L-glutamate. N-Formimino-L-glutamate + H2O <=> N-Formyl-L-glutamate + Ammonia (R02286, EC 3.5.3.13). Catalysed by formimidoylglutamate deiminase: GH266_16280.
5. N-Formyl-L-glutamate <=> L-Glutamate. N-Formyl-L-glutamate + H2O <=> Formate + L-Glutamate (R00525, EC 3.5.1.68). Catalysed by N-formylglutamate deformylase: hutG (GH266_16265).

## Pentose phosphate pathway, non-oxidative phase, fructose-6P => ribose-5P (module M00007, complete in this genome)
1. D-Fructose 6-phosphate + D-Glyceraldehyde 3-phosphate <=> D-Erythrose 4-phosphate + D-Xylulose 5-phosphate (R01067, EC 2.2.1.1). Catalysed by transketolase: GH266_07025, GH266_07030, tkt (GH266_10120).
2. D-Erythrose 4-phosphate + D-Fructose 6-phosphate <=> Sedoheptulose 7-phosphate + D-Glyceraldehyde 3-phosphate. Sedoheptulose 7-phosphate + D-Glyceraldehyde 3-phosphate <=> D-Erythrose 4-phosphate + D-Fructose 6-phosphate (R08575, EC 2.2.1.2). Catalysed by transaldolase: fsa (GH266_15505).
3. Sedoheptulose 7-phosphate + D-Glyceraldehyde 3-phosphate <=> D-Ribose 5-phosphate + D-Xylulose 5-phosphate (R01641, EC 2.2.1.1). Catalysed by transketolase: GH266_07025, GH266_07030, tkt.
4. D-Xylulose 5-phosphate <=> D-Ribulose 5-phosphate. D-Ribulose 5-phosphate <=> D-Xylulose 5-phosphate (R01529, EC 5.1.3.1). Catalysed by ribulose-phosphate 3-epimerase: GH266_05625.
5. D-Ribulose 5-phosphate <=> D-Ribose 5-phosphate. D-Ribose 5-phosphate <=> D-Ribulose 5-phosphate (R01056, EC 5.3.1.6). Catalysed by ribose 5-phosphate isomerase A: rpiA (GH266_03465).

## Coenzyme A biosynthesis, pantothenate => CoA (module M00120, complete in this genome)
1. Pantothenate <=> D-4'-Phosphopantothenate. ATP + Pantothenate <=> ADP + D-4'-Phosphopantothenate (R03018, EC 2.7.1.33). Catalysed by type I pantothenate kinase: GH266_13650.
2. D-4'-Phosphopantothenate <=> (R)-4'-Phosphopantothenoyl-L-cysteine. CTP + D-4'-Phosphopantothenate + L-Cysteine <=> CMP + Diphosphate + (R)-4'-Phosphopantothenoyl-L-cysteine (R04231, EC 6.3.2.5). Catalysed by phosphopantothenoylcysteine decarboxylase / phosphopantothenate---cysteine ligase: coaBC (GH266_13905).
3. (R)-4'-Phosphopantothenoyl-L-cysteine <=> Pantetheine 4'-phosphate. (R)-4'-Phosphopantothenoyl-L-cysteine <=> Pantetheine 4'-phosphate + CO2 (R03269, EC 4.1.1.36). Catalysed by phosphopantothenoylcysteine decarboxylase / phosphopantothenate---cysteine ligase: coaBC.
4. Pantetheine 4'-phosphate <=> Dephospho-CoA. ATP + Pantetheine 4'-phosphate <=> Diphosphate + Dephospho-CoA (R03035, EC 2.7.7.3). Catalysed by pantetheine-phosphate adenylyltransferase: coaD (GH266_01260).
5. Dephospho-CoA <=> CoA. ATP + Dephospho-CoA <=> ADP + CoA (R00130, EC 2.7.1.24). Catalysed by dephospho-CoA kinase: coaE (GH266_13265).

## Galactonate degradation, De Ley-Doudoroff pathway, galactonate => glycerate-3P (module M00552, complete in this genome)
1. D-Galactonate <=> 2-Dehydro-3-deoxy-D-galactonate. D-Galactonate <=> 2-Dehydro-3-deoxy-D-galactonate + H2O (R03033, EC 4.2.1.6). Catalysed by galactonate dehydratase: GH266_09465.
2. 2-Dehydro-3-deoxy-D-galactonate <=> 2-Dehydro-3-deoxy-6-phospho-D-galactonate. ATP + 2-Dehydro-3-deoxy-D-galactonate <=> ADP + 2-Dehydro-3-deoxy-6-phospho-D-galactonate (R03387, EC 2.7.1.58). Catalysed by 2-dehydro-3-deoxygalactonokinase: GH266_19830.
3. 2-Dehydro-3-deoxy-6-phospho-D-galactonate <=> D-Glyceraldehyde 3-phosphate. 2-Dehydro-3-deoxy-6-phospho-D-galactonate <=> Pyruvate + D-Glyceraldehyde 3-phosphate (R01064, EC 4.1.2.21). Catalysed by 2-dehydro-3-deoxyphosphogalactonate aldolase: GH266_19825.
4. D-Glyceraldehyde 3-phosphate <=> 3-Phospho-D-glyceroyl phosphate. Reaction R01061 (gap), as in step 5 of module M00003.
5. 3-Phospho-D-glyceroyl phosphate <=> 3-Phospho-D-glycerate. Reaction R01512 (pgk), as in step 4 of module M00003.

## Molybdenum cofactor biosynthesis, GTP => molybdenum cofactor (module M00880, complete in this genome)
1. GTP <=> (8S)-3',8-Cyclo-7,8-dihydroguanosine 5'-triphosphate. GTP + S-Adenosyl-L-methionine + Reduced acceptor <=> (8S)-3',8-Cyclo-7,8-dihydroguanosine 5'-triphosphate + 5'-Deoxyadenosine + L-Methionine + Acceptor (R09394, EC 4.1.99.22). Catalysed by GTP 3',8-cyclase: moaA (GH266_00265).
2. (8S)-3',8-Cyclo-7,8-dihydroguanosine 5'-triphosphate <=> Precursor Z. (8S)-3',8-Cyclo-7,8-dihydroguanosine 5'-triphosphate + H2O <=> Precursor Z + Diphosphate (R11372, EC 4.6.1.17). Catalysed by cyclic pyranopterin monophosphate synthase: moaC (GH266_01685).
3. Precursor Z <=> Molybdopterin. Precursor Z + 2 Thiocarboxy-[sulfur-carrier protein] <=> Molybdopterin + 2 Sulfur-carrier protein (R09395, EC 2.8.1.12). Catalysed by molybdopterin synthase catalytic subunit: GH266_07450.
4. Molybdopterin <=> Adenylated molybdopterin. ATP + Molybdopterin <=> Diphosphate + Adenylated molybdopterin (R09726, EC 2.7.7.75). Catalysed by molybdopterin adenylyltransferase: moaB (GH266_18535); molybdopterin adenylyltransferase: GH266_22485.
5. Adenylated molybdopterin <=> Molybdoenzyme molybdenum cofactor. Adenylated molybdopterin + Molybdate <=> Molybdoenzyme molybdenum cofactor + AMP + H2O (R09735, EC 2.10.1.1). Catalysed by molybdopterin molybdotransferase: GH266_00125, GH266_01690.

## Adenine ribonucleotide biosynthesis, IMP => ADP,ATP (module M00049, complete in this genome)
1. IMP <=> N6-(1,2-Dicarboxyethyl)-AMP. GTP + IMP + L-Aspartate <=> GDP + Orthophosphate + N6-(1,2-Dicarboxyethyl)-AMP (R01135, EC 6.3.4.4). Catalysed by adenylosuccinate synthase: GH266_09995.
2. N6-(1,2-Dicarboxyethyl)-AMP <=> AMP. N6-(1,2-Dicarboxyethyl)-AMP <=> Fumarate + AMP (R01083, EC 4.3.2.2). Catalysed by adenylosuccinate lyase: GH266_05635.
3. AMP <=> ADP. ATP + AMP <=> 2 ADP (R00127, EC 2.7.4.3). Catalysed by adenylate kinase: GH266_04715.
4. ADP <=> ATP. ATP + NDP <=> ADP + Nucleoside triphosphate (R00331, EC 2.7.4.6). Catalysed by nucleoside-diphosphate kinase: GH266_02335.

## C1-unit interconversion, prokaryotes (module M00140, complete in this genome)
1. Tetrahydrofolate <=> 5,10-Methylenetetrahydrofolate. 5,10-Methylenetetrahydrofolate + Glycine + H2O <=> Tetrahydrofolate + L-Serine (R00945, EC 2.1.2.1). Catalysed by glycine hydroxymethyltransferase: GH266_00485.
2. 5,10-Methylenetetrahydrofolate <=> 5,10-Methenyltetrahydrofolate. 5,10-Methylenetetrahydrofolate + NADP+ <=> 5,10-Methenyltetrahydrofolate + NADPH (R01220, EC 1.5.1.5). Catalysed by methylenetetrahydrofolate dehydrogenase (NADP+) / methenyltetrahydrofolate cyclohydrolase: folD (GH266_11460).
3. 5,10-Methenyltetrahydrofolate <=> 10-Formyltetrahydrofolate. 5,10-Methenyltetrahydrofolate + H2O <=> 10-Formyltetrahydrofolate + H+ (R01655, EC 3.5.4.9). Catalysed by methylenetetrahydrofolate dehydrogenase (NADP+) / methenyltetrahydrofolate cyclohydrolase: folD.
4. 10-Formyltetrahydrofolate <=> Tetrahydrofolate. Tetrahydrofolate + Formate + ATP <=> ADP + Orthophosphate + 10-Formyltetrahydrofolate (R00943, EC 6.3.4.3). Catalysed by formate--tetrahydrofolate ligase: GH266_22015.

## Glycine cleavage system (module M00621, complete in this genome)
1. Glycine + Lipoylprotein <=> [Protein]-S8-aminomethyldihydrolipoyllysine + CO2 (R03425, EC 1.4.4.2). Catalysed by glycine cleavage system P protein (glycine dehydrogenase) subunit 1: GH266_18440; glycine cleavage system P protein (glycine dehydrogenase) subunit 2: GH266_18445.
2. [Protein]-S8-aminomethyldihydrolipoyllysine + Tetrahydrofolate <=> Dihydrolipoylprotein + 5,10-Methylenetetrahydrofolate + Ammonia (R04125, EC 2.1.2.10). Catalysed by glycine cleavage system T protein (aminomethyltransferase): gcvT (GH266_18425).
3. Dihydrolipoylprotein <=> Lipoylprotein. Dihydrolipoylprotein + NAD+ <=> Lipoylprotein + NADH + H+ (R03815, EC 1.8.1.4). Catalysed by dihydrolipoyl dehydrogenase: lpdA, GH266_15485.
4. From the substrate of step 2: Glycine + Tetrahydrofolate <=> Ammonia + 5,10-Methylenetetrahydrofolate. Glycine + Tetrahydrofolate + NAD+ <=> 5,10-Methylenetetrahydrofolate + Ammonia + CO2 + NADH + H+ (R01221, EC 1.4.1.27). Catalysed by glycine cleavage system P protein (glycine dehydrogenase) subunit 1: GH266_18440; glycine cleavage system P protein (glycine dehydrogenase) subunit 2: GH266_18445; dihydrolipoyl dehydrogenase: lpdA, GH266_15485; glycine cleavage system T protein (aminomethyltransferase): gcvT; glycine cleavage system H protein: gcvH (GH266_18430).

## Leucine biosynthesis, 2-oxoisovalerate => 2-oxoisocaproate (module M00432, complete in this genome)
1. 3-Methyl-2-oxobutanoic acid + Acetyl-CoA <=> alpha-Isopropylmalate. alpha-Isopropylmalate + CoA <=> Acetyl-CoA + 3-Methyl-2-oxobutanoic acid + H2O (R01213, EC 2.3.3.13). Catalysed by 2-isopropylmalate synthase: GH266_02435, GH266_06515.
2. alpha-Isopropylmalate => (2R,3S)-3-Isopropylmalate. alpha-Isopropylmalate <=> 2-Isopropylmaleate + H2O (R03968, EC 4.2.1.33). Catalysed by 3-isopropylmalate/(R)-2-methylmalate dehydratase large subunit: GH266_04465, leuC (GH266_12060); 3-isopropylmalate/(R)-2-methylmalate dehydratase small subunit: GH266_04470, leuD (GH266_11935). Then: (2R,3S)-3-Isopropylmalate <=> 2-Isopropylmaleate + H2O (R04001, EC 4.2.1.33). Catalysed by 3-isopropylmalate/(R)-2-methylmalate dehydratase large subunit: GH266_04465, leuC; 3-isopropylmalate/(R)-2-methylmalate dehydratase small subunit: GH266_04470, leuD.
3. (2R,3S)-3-Isopropylmalate <=> 4-Methyl-2-oxopentanoate. (2R,3S)-3-Isopropylmalate + NAD+ <=> (2S)-2-Isopropyl-3-oxosuccinate + NADH + H+ (R04426, EC 1.1.1.85). Catalysed by 3-isopropylmalate dehydrogenase: leuB (GH266_12160). Then: 4-Methyl-2-oxopentanoate + CO2 <=> (2S)-2-Isopropyl-3-oxosuccinate (R01652). Non-enzymatic.

## Fatty acid biosynthesis, initiation (module M00082, complete in this genome)
1. Acetyl-CoA <=> Malonyl-CoA. ATP + Acetyl-CoA + HCO3- <=> ADP + Orthophosphate + Malonyl-CoA (R00742, EC 6.4.1.2). Catalysed by acetyl-CoA carboxylase, biotin carboxylase subunit: accC (GH266_03150); acetyl-CoA carboxylase carboxyl transferase subunit alpha: GH266_11440; acetyl-CoA carboxylase carboxyl transferase subunit beta: GH266_13640; acetyl-CoA carboxylase biotin carboxyl carrier protein: GH266_03145.
2. Malonyl-CoA <=> Malonyl-[acyl-carrier protein]. Malonyl-CoA + Acyl-carrier protein <=> CoA + Malonyl-[acyl-carrier protein] (R01626, EC 2.3.1.39). Catalysed by [acyl-carrier-protein] S-malonyltransferase: fabD (GH266_03055).
3. From the substrate of step 1: Acetyl-CoA <=> Acetyl-[acyl-carrier protein]. Reaction R01624. No gene is listed for this step.
4. Acetyl-[acyl-carrier protein] + Malonyl-[acyl-carrier protein] <=> Acetoacetyl-[acp]. Reaction R04355 (fabB, GH266_01110, fabF), as in step 1 of module M00083.
* Alternative to steps 3-4: Acetyl-CoA + Malonyl-[acyl-carrier protein] <=> Acetoacetyl-[acp]. Acetyl-CoA + Malonyl-[acyl-carrier protein] <=> Acetoacetyl-[acp] + CoA + CO2 (R10707, EC 2.3.1.180). Catalysed by 3-oxoacyl-[acyl-carrier-protein] synthase III: fabH (GH266_00540), GH266_22945, GH266_22950.

## Lipoic acid biosynthesis, plants and bacteria, octanoyl-ACP => dihydrolipoyl-E2/H (module M00881, complete in this genome)
1. Octanoyl-[acp] <=> [Lipoyl-carrier protein E2]-N6-octanoyl-L-lysine. Octanoyl-[acp] + Lipoyl-carrier protein E2 <=> [Lipoyl-carrier protein E2]-N6-octanoyl-L-lysine + Acyl-carrier protein (R12427, EC 2.3.1.181). Catalysed by lipoyl(octanoyl) transferase: lipB (GH266_04670).
2. [Lipoyl-carrier protein E2]-N6-octanoyl-L-lysine <=> Enzyme N6-(dihydrolipoyl)lysine. [Lipoyl-carrier protein E2]-N6-octanoyl-L-lysine + [Fe-S] cluster scaffold protein carrying a [4Fe-4S]2+ cluster + 2 S-Adenosyl-L-methionine + 2 Reduced [2Fe-2S] ferredoxin + 8 H+ <=> Enzyme N6-(dihydrolipoyl)lysine + [Fe-S] cluster scaffold protein + 2 Hydrogen sulfide + 4 Fe2+ + 2 L-Methionine + 2 5'-Deoxyadenosine + 2 Oxidized [2Fe-2S] ferredoxin (R12423, EC 2.8.1.8). Catalysed by lipoyl synthase: lipA (GH266_01460).
3. From the substrate of step 1: Octanoyl-[acp] <=> [Glycine cleavage system H]-N6-octanoyl-L-lysine. Octanoyl-[acp] + Glycine cleavage system H <=> [Glycine cleavage system H]-N6-octanoyl-L-lysine + Acyl-carrier protein (R12428, EC 2.3.1.181). Catalysed by lipoyl(octanoyl) transferase: lipB.
4. [Glycine cleavage system H]-N6-octanoyl-L-lysine <=> Dihydrolipoylprotein. [Glycine cleavage system H]-N6-octanoyl-L-lysine + [Fe-S] cluster scaffold protein carrying a [4Fe-4S]2+ cluster + 2 S-Adenosyl-L-methionine + 2 Reduced [2Fe-2S] ferredoxin + 8 H+ <=> Dihydrolipoylprotein + [Fe-S] cluster scaffold protein + 2 Hydrogen sulfide + 4 Fe2+ + 2 L-Methionine + 2 5'-Deoxyadenosine + 2 Oxidized [2Fe-2S] ferredoxin (R12424, EC 2.8.1.8). Catalysed by lipoyl synthase: lipA.

## Guanine ribonucleotide degradation, GMP => Urate (module M00959, complete in this genome)
1. GMP <=> Guanosine. GMP + H2O <=> Guanosine + Orthophosphate (R01227, EC 3.1.3.5). Catalysed by 5'/3'-nucleotidase: surE; 5'-nucleotidase / UDP-sugar diphosphatase: GH266_20030.
2. Guanosine <=> Guanine. Guanosine + Orthophosphate <=> Guanine + alpha-D-Ribose 1-phosphate (R02147, EC 2.4.2.1). Catalysed by purine-nucleoside phosphorylase: GH266_16900; purine-nucleoside/S-methyl-5'-thioadenosine phosphorylase / adenosine deaminase: pgeF.
3. Guanine <=> Xanthine. Guanine + H2O <=> Xanthine + Ammonia (R01676, EC 3.5.4.3). Catalysed by guanine deaminase: GH266_21965.
4. Xanthine <=> Urate. Reaction R02103 (xdhA, xdhB), as in step 7 of module M00958.

## Serine biosynthesis, glycerate-3P => serine (module M00020, complete in this genome)
1. 3-Phospho-D-glycerate <=> 3-Phosphonooxypyruvate. 3-Phospho-D-glycerate + NAD+ <=> 3-Phosphonooxypyruvate + NADH + H+ (R01513, EC 1.1.1.95). Catalysed by D-3-phosphoglycerate dehydrogenase / 2-oxoglutarate reductase: GH266_10005, serA (GH266_21700).
2. 3-Phosphonooxypyruvate <=> O-Phospho-L-serine. O-Phospho-L-serine + 2-Oxoglutarate <=> 3-Phosphonooxypyruvate + L-Glutamate (R04173, EC 2.6.1.52). Catalysed by phosphoserine aminotransferase: GH266_10010.
3. O-Phospho-L-serine <=> L-Serine. O-Phospho-L-serine + H2O <=> L-Serine + Orthophosphate (R00582, EC 3.1.3.3). Catalysed by phosphoserine phosphatase: serB (GH266_06490).

## Proline biosynthesis, glutamate => proline (module M00015, complete in this genome)
1. L-Glutamate <=> L-Glutamyl 5-phosphate. ATP + L-Glutamate <=> ADP + L-Glutamyl 5-phosphate (R00239, EC 2.7.2.11). Catalysed by glutamate 5-kinase: GH266_16005.
2. L-Glutamyl 5-phosphate <=> L-Glutamate 5-semialdehyde. L-Glutamate 5-semialdehyde + Orthophosphate + NADP+ <=> L-Glutamyl 5-phosphate + NADPH + H+ (R03313, EC 1.2.1.41). Catalysed by glutamate-5-semialdehyde dehydrogenase: GH266_16000.
3. L-Glutamate 5-semialdehyde <=> (S)-1-Pyrroline-5-carboxylate. L-Glutamate 5-semialdehyde <=> (S)-1-Pyrroline-5-carboxylate + H2O (R03314). Non-enzymatic.
4. (S)-1-Pyrroline-5-carboxylate <=> L-Proline. L-Proline + NADP+ <=> (S)-1-Pyrroline-5-carboxylate + NADPH + H+ (R01251, EC 1.5.1.2). Catalysed by pyrroline-5-carboxylate reductase: GH266_07490.

## Propanoyl-CoA metabolism, propanoyl-CoA => succinyl-CoA (module M00741, complete in this genome)
1. Propanoyl-CoA <=> (S)-Methylmalonyl-CoA. ATP + Propanoyl-CoA + HCO3- <=> ADP + Orthophosphate + (S)-Methylmalonyl-CoA (R01859, EC 6.4.1.3). Catalysed by propionyl-CoA carboxylase alpha subunit: GH266_03575; propionyl-CoA carboxylase beta subunit: GH266_03560.
2. (S)-Methylmalonyl-CoA <=> (R)-Methylmalonyl-CoA. (R)-Methylmalonyl-CoA <=> (S)-Methylmalonyl-CoA (R02765, EC 5.1.99.1). Catalysed by methylmalonyl-CoA/ethylmalonyl-CoA epimerase: mce (GH266_01890).
3. (R)-Methylmalonyl-CoA <=> Succinyl-CoA (R00833, EC 5.4.99.2). Catalysed by methylmalonyl-CoA mutase: scpA (GH266_03580).
